One subsystem of SRR9222150.asm1 (Gibbons-Lab/2021_microbiome_course_data), a genome-scale metabolic model of an organism or community that the file does not name: 5 reactions and 10 genes.
The model file names no subsystems; reactions are grouped by the subsystem or pathway that their identifiers have in BiGG, VMH, KEGG or MetaCyc, so a group may be only a fragment of its pathway.

1. FRD5, EC 1.3.99.1
   Fumarate + Menaquinol 6 → Menaquinone 6 + Succinate  (cytosol)
   Genes: k141_207_11

2. 2-oxoglutarate synthase (rev), EC 1.2.7.3
   2-Oxoglutarate + CoA + Oxidized ferredoxin → H+ + CO2 + Reduced ferredoxin + Succinyl-CoA  (cytosol)
   Genes: k141_204_49 and k141_204_50

3. Pyruvate carboxylase, EC 6.4.1.1
   ATP + Bicarbonate + Pyruvate → ADP + H+ + Oxaloacetate + Phosphate  (cytosol)
   Genes: k141_132_79 or k141_35_144 or k141_90_22 or (k141_132_79 and k141_35_145)

4. Pyruvate dehydrogenase (dihydrolipoamide dehydrogenase) reversible, EC 1.8.1.4
   Dihydrolipoamide + NAD+ → H+ + Lipoamide + NADH  (cytosol)
   Genes: k141_114_7 or k141_136_38 or k141_198_9

5. Oxoglutarate dehydrogenase (lipoamide), EC 1.2.4.2
   2-Oxoglutarate + H+ + Lipoamide ⇌ CO2 + S Succinyldihydrolipoamide  (cytosol)

Genes: k141_207_11, k141_204_49, k141_204_50, k141_132_79, k141_35_144, k141_90_22, k141_35_145, k141_114_7, k141_136_38, k141_198_9

Subsystem: TCA cycle